One subsystem of Gut microbiome atlas model msp_0625, a genome-scale metabolic model of Firmicutes bacterium CAG:646 (metagenomic species pangenome msp_0625): 6 reactions.
The model file names no subsystems; reactions are grouped by the subsystem or pathway that their identifiers have in BiGG, VMH, KEGG or MetaCyc, so a group may be only a fragment of its pathway.

reaction | equation | compartment | EC | gene rule | PMID
myo-Inositol 1-phosphate phosphahydrolase | H2O + Inositol 1-phosphate -> Phosphate + H+ + L-Inositol | cytosol | 3.1.3.25 | - | -
myo-Inositol 4-phosphate phosphahydrolase | H2O + Inositol 4-phosphate -> Phosphate + H+ + L-Inositol | cytosol | 3.1.3.25 | - | -
2,4,6/3,5-Pentahydroxycyclohexanone hydro-lyase | 2-Inosose -> H2O + DKDI | cytosol | 4.2.1.44 | - | -
rxn12147 | H2O + DKDI -> H+ + 5-Deoxy glucuronic acid | cytosol | 3.7.1.-, 3.7.1.22 | - | -
rxn12146 | 5-Deoxy glucuronic acid <-> DKH | cytosol | 5.3.1.- | - | -
ATP:5-dehydro-2-deoxy-D-gluconate 6-phosphotransferase | ATP + 5-Dehydro-2-deoxy-D-gluconate -> ADP + DKHP | cytosol | 2.7.1.92 | - | -

Subsystem: Inositol phosphate metabolism